# Glutathione metabolism - Bordetella pertussis B1917
KEGG pathway bpet00480
Organism: Bordetella pertussis B1917 (Prokaryotes > Bacteria > Betaproteobacteria > Bordetella)
Genes are placed on KEGG's reference pathway by orthology. The organism may not use every step.
Class: Metabolism > Metabolism of other amino acids

## Glutathione biosynthesis, glutamate => glutathione (module M00118, partly present)
(1) L-Glutamate => gamma-L-Glutamyl-L-cysteine. ATP + L-Glutamate + L-Cysteine <=> ADP + Orthophosphate + gamma-L-Glutamyl-L-cysteine (R00894, EC 6.3.2.2). Catalysed by glutamate---cysteine ligase / carboxylate-amine ligase: B1917_3458.
(2) gamma-L-Glutamyl-L-cysteine => Glutathione. ATP + gamma-L-Glutamyl-L-cysteine + Glycine <=> ADP + Orthophosphate + Glutathione (R00497, EC 6.3.2.3). Catalysed by glutathione synthase: gshB (B1917_1421).

## Further reactions
- 5-Oxoproline => L-Glutamate. ATP + 5-Oxoproline + 2 H2O <=> ADP + Orthophosphate + L-Glutamate (R00251, EC 3.5.2.9). Catalysed by 5-oxoprolinase (ATP-hydrolysing): oplaH (B1917_1686).
- NADPH + Glutathione disulfide => NADP+ + Glutathione. 2 Glutathione + NADP+ <=> Glutathione disulfide + NADPH + H+ (R00115, EC 1.8.1.7). Catalysed by glutathione reductase (NADPH): gor (B1917_1900).
- Glutathione => Glutathione disulfide. Hydrogen peroxide + 2 Glutathione <=> Glutathione disulfide + 2 H2O (R00274, EC 1.11.1.9). Catalysed by glutathione peroxidase: B1917_2551.
- Glutathione => Cys-Gly + L-Glutamate. Glutathione + H2O <=> Cys-Gly + L-Glutamate (R00494, EC 3.4.19.13). Catalysed by gamma-glutamyltranspeptidase / glutathione hydrolase: ggt (B1917_0256), B1917_1158, B1917_0723, B1917_0778.
- Cys-Gly => Glycine + L-Cysteine. Cys-Gly + H2O <=> L-Cysteine + Glycine (R00899, EC 3.4.11.1, 3.4.11.2). Catalysed by leucyl aminopeptidase: pepA (B1917_2332); aminopeptidase N: pepN (B1917_3035).
- Glutathione + L-Amino acid => (5-L-Glutamyl)-L-amino acid + Cys-Gly. Glutathione + L-Amino acid <=> Cys-Gly + (5-L-Glutamyl)-L-amino acid (R01262, EC 2.3.2.2). Catalysed by gamma-glutamyltranspeptidase / glutathione hydrolase: ggt, B1917_1158, B1917_0723, B1917_0778.
- RX + Glutathione => R-S-Glutathione. RX + Glutathione <=> Halide + R-S-Glutathione (R03522, EC 2.5.1.18). Catalysed by glutathione S-transferase: B1917_3535, B1917_0942, gst (B1917_1586), B1917_3670, B1917_0079, B1917_2841.
- R-S-Glutathione => R-S-Cysteinylglycine + L-Glutamate. R-S-Glutathione + H2O <=> R-S-Cysteinylglycine + L-Glutamate (R03916, EC 2.3.2.2). Catalysed by gamma-glutamyltranspeptidase / glutathione hydrolase: ggt, B1917_1158, B1917_0723, B1917_0778.
- R-S-Cysteinylglycine => S-Substituted L-cysteine + Glycine. R-S-Cysteinylglycine + H2O <=> S-Substituted L-cysteine + Glycine (R04951, EC 3.4.11.1, 3.4.11.2). Catalysed by leucyl aminopeptidase: pepA; aminopeptidase N: pepN.
- Glutathione <=> Cys-Gly + 5-Oxoproline (R11861, EC 4.3.2.7). Catalysed by glutathione-specific gamma-glutamylcyclotransferase: B1917_0827, B1917_0572.
- Glutathione => Glutathione disulfide. 2 Glutathione + ROOH <=> Glutathione disulfide + H2O + ROH (R12578, EC 1.11.1.27). Catalysed by glutathione-dependent peroxiredoxin: B1917_2107; glutaredoxin/glutathione-dependent peroxiredoxin: B1917_1136.
- NADP+ => NADPH. Isocitrate + NADP+ <=> 2-Oxoglutarate + CO2 + NADPH + H+ (R00267, EC 1.1.1.42). Catalysed by isocitrate dehydrogenase: icd (B1917_1372).
